One subsystem of NP_bin_15_pep (JianfengLiu1/Biohydrogen_GEMs_iMeta), a genome-scale metabolic model of an organism or community that the file does not name: 11 reactions and 16 genes.
The model file names no subsystems; reactions are grouped by the subsystem or pathway that their identifiers have in BiGG, VMH, KEGG or MetaCyc, so a group may be only a fragment of its pathway.

1. Acetaldehyde dehydrogenase (acetylating), EC 1.2.1.10
   Acetaldehyde + CoA + NAD+ <=> Acetyl-CoA + H+ + NADH  (cytosol)
   Genes: NP_bin_15_GM001066

2. Phosphotransacetylase, EC 2.3.1.8
   Acetyl-CoA + Phosphate <=> Acetyl phosphate + CoA  (cytosol)
   Genes: NP_bin_15_GM000291

3. Acetate kinase, EC 2.7.2.1, 2.7.2.15
   Acetate + ATP <=> Acetyl phosphate + ADP  (cytosol)
   Genes: NP_bin_15_GM000290

4. 2-alpha-Hydroxyethylthiamine diphosphate lipoamide
   Hydroxy ethyl Thiamin diphosphate + Lipoamide <=> S-Acetyldihydrolipoamide + Thiamine diphosphate  (cytosol)

5. Alcohol dehydrogenase (L-lactaldehyde), EC 1.1.1.21, 1.1.1.6, 1.1.1.78
   L-Lactaldehyde + NAD+ <=> H+ + Methylglyoxal + NADH  (cytosol)
   Genes: NP_bin_15_GM000173

6. Lactate racemase, EC 5.1.2.1
   L-Lactate <=> D-Lactate  (cytosol)
   Genes: NP_bin_15_GM000877

7. D-lactate dehydrogenase, EC 1.1.1.28
   D-Lactate + NAD+ <=> H+ + NADH + Pyruvate  (cytosol)
   Genes: NP_bin_15_GM000889

8. Pyruvate formate lyase, EC 2.3.1.54
   CoA + Pyruvate => Acetyl-CoA + Formate  (cytosol)
   Genes: NP_bin_15_GM000855 or NP_bin_15_GM000856 or (NP_bin_15_GM000855 and NP_bin_15_GM000856)

9. Sodium transport out via ABC system, EC 3.6.3.15, 3.6.3.7
   ATP [cytosol] + H2O [cytosol] + Sodium [cytosol] => ADP [cytosol] + H+ [cytosol] + Sodium [extracellular space] + Phosphate [cytosol]
   Genes: NP_bin_15_GM001211 or (NP_bin_15_GM000150 and NP_bin_15_GM001013 and NP_bin_15_GM001017)

10. Oxaloacetate decarboxylase, EC 1.1.1.38, 1.1.1.40, 4.1.1.3
   H+ + Oxaloacetate => CO2 + Pyruvate  (cytosol)
   Genes: NP_bin_15_GM001062 or NP_bin_15_GM001187 or NP_bin_15_GM001711 or (NP_bin_15_GM000904 and NP_bin_15_GM001062)

11. Oxaloacetate decarboxylase sodium pump
   H+ [cytosol] + 2 Sodium [cytosol] + Oxaloacetate [cytosol] => CO2 [cytosol] + 2 Sodium [periplasm] + Pyruvate [cytosol]
   Genes: NP_bin_15_GM000904 and NP_bin_15_GM001062

Genes: NP_bin_15_GM001066, NP_bin_15_GM000290, NP_bin_15_GM000173, NP_bin_15_GM000889, NP_bin_15_GM000877, NP_bin_15_GM001211, NP_bin_15_GM000150, NP_bin_15_GM001013, NP_bin_15_GM001017, NP_bin_15_GM001062, NP_bin_15_GM001187, NP_bin_15_GM001711, NP_bin_15_GM000904, NP_bin_15_GM000855, NP_bin_15_GM000856, NP_bin_15_GM000291

Subsystem: Pyruvate metabolism